CoA synthesis in Bradyrhizobium yuanmingense CCBAU 25021
Subsystem of AGORA2 Bradyrhizobium yuanmingense CCBAU 25021, a genome-scale metabolic model of Bradyrhizobium yuanmingense CCBAU 25021, version 2.01. It holds 9 reactions and 10 genes.

- apoprotein + CoA → acyl carrier protein + H+ + adenosine 3,5-bismonophosphate(4-) in the cytosol. acyl-carrier protein synthase (EC 2.7.8.7), encoded by IC68_RS17160.
- 2-Dehydropantoate + H+ + NADPH ⇌ NADP+ + (R)-Pantoate in the cytosol. 2 dehydropantoate 2 reductase (EC 1.1.1.169), encoded by IC68_RS15335 or (IC68_RS12280 or IC68_RS09375 or IC68_RS20015).
- beta-alanine + ATP + (R)-Pantoate → AMP + H+ + (R)-Pantothenate + Diphosphate in the cytosol. pantothenate synthase (EC 6.3.2.1), encoded by IC68_RS17600.
- ATP + (R)-Pantothenate → D-4-Phosphopantothenate + ADP + H+ in the cytosol. Pantothenate Kinase (EC 2.7.1.33), encoded by IC68_RS12580.
- D-4-Phosphopantothenate + ATP + L-cysteine → N-((R)-4-Phosphopantothenoyl)-L-cysteine + AMP + H+ + Diphosphate in the cytosol. Phosphopantothenate-Cysteine Ligase (EC 6.3.2.-, 6.3.2.5), encoded by IC68_RS13150.
- N-((R)-4-Phosphopantothenoyl)-L-cysteine + H+ → CO2 + Pantetheine 4-phosphate in the cytosol. Phosphopantothenoylcysteine Decarboxylase (EC 4.1.1.36), encoded by IC68_RS13150 and IC68_RS13150.
- ATP + H+ + Pantetheine 4-phosphate → Dephospho-CoA + Diphosphate in the cytosol. Phosphopantetheine Adenylyltransferase (Ec 2.7.7.3), encoded by IC68_RS27470.
- ATP + Dephospho-CoA → ADP + CoA + H+ in the cytosol. Dephospho Coenzyme A Kinase (EC 2.7.1.24), encoded by IC68_RS12495.
- D-4-Phosphopantothenate + CTP + L-cysteine → N-((R)-4-Phosphopantothenoyl)-L-cysteine + CMP + H+ + Diphosphate in the cytosol. (R)-4-Phosphopantothenate:L-Cysteine Ligase Ec:6.3.2.5, encoded by IC68_RS13150.

Genes: IC68_RS17160, IC68_RS12495, IC68_RS15335, IC68_RS12280, IC68_RS09375, IC68_RS20015, IC68_RS17600, IC68_RS12580, IC68_RS13150, IC68_RS27470